One subsystem of 1403336.3 (emmamglass/Bacterial_Pathogens_GENRE_Database), a genome-scale metabolic model of Porphyromonas gingivalis AJW4: 3 reactions and 3 genes.
The model file names no subsystems; reactions are grouped by the subsystem or pathway that their identifiers have in BiGG, VMH, KEGG or MetaCyc, so a group may be only a fragment of its pathway.
Identifiers like pgt:PGTDC60_1705 are KEGG genes, often of other species, which seem to stand in for this genome's matching genes.

1. UDP-N-acetylmuramate:L-alanine ligase (ADP-forming), EC 6.3.2.8
   UDP-MurNAc + ATP + L-Alanine -> UDP-N-acetylmuramoyl-L-alanine + ADP + Phosphate + H+  (cytosol)
   Genes: pgt:PGTDC60_1705

2. UDP-N-acetylmuramoyl-L-alanine:D-glutamate ligase(ADP-forming), EC 6.3.2.9
   UDP-N-acetylmuramoyl-L-alanine + ATP + D-Glutamate -> UDP-N-acetylmuramoyl-L-alanyl-D-glutamate + ADP + Phosphate + H+  (cytosol)
   Genes: pgi:PG_0578

3. Glutamate Racemase, EC 5.1.1.3
   L-Glutamate <-> D-Glutamate  (cytosol)
   Genes: pgi:PG_0705

Genes: pgt:PGTDC60_1705, pgi:PG_0705, pgi:PG_0578

Subsystem: D-Glutamine and D-glutamate metabolism